Reactions with no subsystem in Brachybacterium faecium (strain ATCC 43885 / DSM 4810 / NCIB 9860) (part 5 of 5)
Subsystem of Path2Models BMID000000140708, a genome-scale metabolic model of Brachybacterium faecium (strain ATCC 43885 / DSM 4810 / NCIB 9860). It holds 708 reactions and 432 genes.

- 5,10-methenyl-tetrahydropteroyl-[γ-Glu](n) + H2O <-> an N10-formyl-tetrahydrofolate in the intracellular. MNXR22733_i (EC 3.5.4.9), encoded by MetaCyc_GH3P_2131_MONOMER.
- uracil + an AP(apurinic or apyrimidinic) site created by glycosylic bond cleavage <-> a DNA with uracil in the intracellular. MNXR24137_i (EC 3.2.2.27), encoded by MetaCyc_GH3P_755_MONOMER.
- H(+) + an aminated amine donor + 3-[(1S)-cyclohex-3-en-1-yl)]-2-oxopropanoate <-> L-3-cyclohex-2'-enylalanine + a deaminated amine donor in the intracellular. MNXR62456_i (EC 2.6.1.-), no gene assigned.
- H(+) + an aminated amine donor + deamino α-keto demethylphosphinothricin <-> demethyl-phosphinothricin + a deaminated amine donor in the intracellular. MNXR62219_i (EC 2.6.1.-), no gene assigned.
- O-phosphonato-L-homoserine(2-) + L-cysteine zwitterion <-> L-cystathionine dizwitterion + phosphate in the intracellular. MNXR20243_i (EC 2.5.1.-), encoded by MetaCyc_GH3P_800_MONOMER.
- (5-hydroxyindol-3-yl)acetaldehyde + L-cysteine zwitterion <-> 5-hydroxyindole thiazolidine carboxylate + H2O in the intracellular. MNXR21031_i, no gene assigned.
- H(+) + HSO(3)(-) <-> HSO(3)(-) in the intracellular. MNXR23192_i, no gene assigned.
- L-canavanine + fumarate(2-) <-> canavaninosuccinate in the intracellular. MNXR22505_i (EC 4.3.2.1), encoded by MetaCyc_GH3P_483_MONOMER or MetaCyc_GH3P_2162_MONOMER.
- H2O + alpha-lactose <-> beta-D-glucose + beta-D-galactose in the intracellular. MNXR61892_i (EC 3.2.1.108, 3.2.1.23), encoded by MetaCyc_GH3P_135_MONOMER or MetaCyc_GH3P_396_MONOMER or MetaCyc_GH3P_413_MONOMER or MetaCyc_GH3P_776_MONOMER or MetaCyc_GH3P_1700_MONOMER or MetaCyc_GH3P_2659_MONOMER.
- H2O + 3'-ketolactose <-> beta-D-glucose + 3-keto-beta-D-galactose in the intracellular. 3-Ketolactose galactohydrolase (EC 3.2.1.23), encoded by MetaCyc_GH3P_135_MONOMER or MetaCyc_GH3P_396_MONOMER or MetaCyc_GH3P_413_MONOMER or MetaCyc_GH3P_776_MONOMER or MetaCyc_GH3P_1700_MONOMER or MetaCyc_GH3P_2659_MONOMER.
- beta-D-glucose + a debranched limit dextrin <-> a limit dextrin with short branches + H2O in the intracellular. MNXR19762_i (EC 3.2.1.33), no gene assigned.
- limit dextrin <-> a limit dextrin with short branches in the intracellular. MNXR63669_i (EC 2.4.1.25), encoded by MetaCyc_GH3P_1318_MONOMER.
- beta-D-glucose + beta-D-glucose 1-phosphate(2-) <-> alpha,alpha-trehalose + phosphate in the intracellular. MNXR20122_i (EC 2.4.1.64), encoded by MetaCyc_GH3P_935_MONOMER.
- alpha,alpha-trehalose + linear maltodextrin <-> a maltooligosyl-trehalose in the intracellular. MNXR61690_i (EC 3.2.1.141), encoded by MetaCyc_GH3P_1377_MONOMER.
- linear maltodextrin <-> a maltooligosyl-trehalose in the intracellular. MNXR61837_i (EC 5.4.99.15), encoded by MetaCyc_GH3P_1378_MONOMER.
- alpha,alpha-trehalose + phosphate <-> alpha-D-glucose 1-phosphate(2-) + alpha-D-glucose in the intracellular. alpha,alpha-trehalose:phosphate alpha-D-glucosyltransferase (EC 2.4.1.231), encoded by MetaCyc_GH3P_935_MONOMER.
- ADP + alpha-D-glucose <-> ADP-D-glucose + alpha-D-glucose in the intracellular. MNXR61972_i (EC 2.4.1.21), encoded by MetaCyc_GH3P_1582_MONOMER.
- H2O + alpha-maltotriose <-> beta-maltose + alpha-D-glucose in the intracellular. MNXR39720_i (EC 3.2.1.20), no gene assigned.
- linear maltodextrin + alpha-D-glucose <-> linear maltodextrin + beta-maltose in the intracellular. MNXR62566_i (EC 2.4.1.25), encoded by MetaCyc_GH3P_1318_MONOMER.
- H2O + glycogen <-> linear maltodextrin in the intracellular. MNXR63227_i (EC 3.2.1.68), encoded by MetaCyc_GH3P_1379_MONOMER.
- linear maltodextrin + phosphate <-> linear maltodextrin + alpha-D-glucose 1-phosphate(2-) in the intracellular. 1,4-alpha-D-Glucan:orthophosphate alpha-D-glucosyltransferase (EC 2.4.1.1), encoded by MetaCyc_GH3P_1147_MONOMER.
- H2O + alpha-D-glucose 1-phosphate(2-) <-> D-glucopyranose + phosphate in the intracellular. D-Glucose-1-phosphate phosphohydrolase (EC 3.1.3.10), no gene assigned.
- D-glucopyranose <-> keto-D-fructose in the intracellular. MNXR61962_i (EC 5.3.1.5), encoded by MetaCyc_GH3P_168_MONOMER.
- alpha-maltotriose + glucan <-> D-glucopyranose + glucan in the intracellular. MNXR62592_i (EC 2.4.1.25), encoded by MetaCyc_GH3P_1318_MONOMER.
- limit dextrin + alpha-D-glucose 1-phosphate(2-) <-> glycogen + phosphate in the intracellular. MNXR61973_i (EC 2.4.1.1), encoded by MetaCyc_GH3P_1147_MONOMER.
- alpha-maltotetraose + alpha-D-glucose 1-phosphate(2-) <-> glycogen + phosphate in the intracellular. MNXR37145_i (EC 2.4.1.1), encoded by MetaCyc_GH3P_1147_MONOMER.
- glycogen <-> a glucosylated glycogenin in the intracellular. MNXR22897_i (EC 2.4.1.18), encoded by MetaCyc_GH3P_1900_MONOMER.
- a glucosylated glycogenin + UDP <-> a glucosylated glycogenin + UDP-D-glucose(2-) in the intracellular. MNXR63367_i (EC 2.4.1.11), encoded by MetaCyc_GH3P_1582_MONOMER.
- alpha-D-glucose <-> glycogen in the intracellular. MNXR61970_i (EC 2.4.1.18), encoded by MetaCyc_GH3P_1900_MONOMER.
- a linear malto-oligosaccharide + phosphate <-> a linear malto-oligosaccharide + alpha-D-glucose 1-phosphate(2-) in the intracellular. MNXR37560_i (EC 2.4.1.1), encoded by MetaCyc_GH3P_1147_MONOMER.
- alpha-maltotriose + alpha-D-glucose 1-phosphate(2-) <-> alpha-maltotetraose + phosphate in the intracellular. MNXR39737_i (EC 2.4.1.1), encoded by MetaCyc_GH3P_1147_MONOMER.
- H2O + limit dextrin <-> alpha-maltotetraose + a debranched limit dextrin in the intracellular. MNXR63884_i (EC 3.2.1.33), encoded by MetaCyc_GH3P_1379_MONOMER or MetaCyc_GH3P_1898_MONOMER.
- alpha-D-glucose 1-phosphate(2-) <-> a debranched limit dextrin + phosphate in the intracellular. MNXR37839_i (EC 2.4.1.1), encoded by MetaCyc_GH3P_1147_MONOMER.
- beta-D-glucose + alpha-maltotetraose <-> alpha-maltotriose + beta-maltose in the intracellular. MNXR39730_i (EC 2.4.1.25), encoded by MetaCyc_GH3P_1318_MONOMER.
- beta-D-glucose + alpha-maltoheptaose <-> alpha-maltohexaose + beta-maltose in the intracellular. MNXR39733_i, encoded by MetaCyc_GH3P_1318_MONOMER.
- a long-linear glucan + phosphate <-> a long-linear glucan + alpha-D-glucose 1-phosphate(2-) in the intracellular. MNXR37629_i (EC 2.4.1.1), encoded by MetaCyc_GH3P_1147_MONOMER.
- a long-linear glucan + alpha-D-glucose <-> a short glucan in the intracellular. MNXR22483_i (EC 2.4.1.25), encoded by MetaCyc_GH3P_1318_MONOMER.
- phosphate + alpha-D-glucose <-> alpha-D-glucose 1-phosphate(2-) + alpha-D-glucose in the intracellular. MNXR63885_i (EC 2.4.1.1), encoded by MetaCyc_GH3P_1147_MONOMER.
- alpha-D-glucose <-> starch in the intracellular. MNXR63373_i (EC 2.4.1.18), encoded by MetaCyc_GH3P_1900_MONOMER.
- beta-D-glucose 1-phosphate(2-) <-> alpha-D-glucose 1-phosphate(2-) in the intracellular. MNXR37313_i, no gene assigned.
- H(+) + alpha,alpha-trehalose 6-phosphate(2-) + ADP <-> alpha-D-glucose 6-phosphate(2-) + ADP-D-glucose in the intracellular. MNXR22870_i (EC 2.4.1.-), no gene assigned.
- H(+) + alpha-D-glucose 6-phosphate(2-) + GDP-D-glucose <-> H(+) + GDP(2-) + alpha,alpha-trehalose 6-phosphate(2-) in the intracellular. MNXR61575_i (EC 2.4.1.36), no gene assigned.
- H(+) + guanosine 3',5'-bis(diphosphate) + AMP <-> ATP + GDP(2-) in the intracellular. MNXR55552_i (EC 2.7.6.5), encoded by MetaCyc_GH3P_1397_MONOMER.
- H2O + dGDP + an oxidized NrdH glutaredoxin-like protein <-> GDP(2-) + a reduced NrdH glutaredoxin-like protein in the intracellular. MNXR63988_i (EC 1.17.4.-), no gene assigned.
- CDP + an oxidized NrdH glutaredoxin-like protein <-> H2O + dCDP + a reduced NrdH glutaredoxin-like protein in the intracellular. MNXR62119_i (EC 1.17.4.-), no gene assigned.
- UDP + a reduced NrdH glutaredoxin-like protein <-> H2O + dUDP + an oxidized NrdH glutaredoxin-like protein in the intracellular. MNXR63986_i (EC 1.17.4.-), no gene assigned.
- H2O + dADP + an oxidized NrdH glutaredoxin-like protein <-> ADP + a reduced NrdH glutaredoxin-like protein in the intracellular. MNXR63987_i (EC 1.17.4.-), no gene assigned.
- H2O + XXLG xyloglucan oligosaccharide <-> beta-D-galactose + XXXG xyloglucan oligosaccharide in the intracellular. MNXR22116_i (EC 3.2.1.23), encoded by MetaCyc_GH3P_135_MONOMER or MetaCyc_GH3P_396_MONOMER or MetaCyc_GH3P_413_MONOMER or MetaCyc_GH3P_776_MONOMER or MetaCyc_GH3P_1700_MONOMER or MetaCyc_GH3P_2659_MONOMER.
- H2O + XLXG xyloglucan oligosaccharide <-> beta-D-galactose + XXXG xyloglucan oligosaccharide in the intracellular. MNXR22117_i (EC 3.2.1.23), encoded by MetaCyc_GH3P_135_MONOMER or MetaCyc_GH3P_396_MONOMER or MetaCyc_GH3P_413_MONOMER or MetaCyc_GH3P_776_MONOMER or MetaCyc_GH3P_1700_MONOMER or MetaCyc_GH3P_2659_MONOMER.
- 2 H2O + XLLG xyloglucan oligosaccharide <-> 2 beta-D-galactose + XXXG xyloglucan oligosaccharide in the intracellular. MNXR22118_i (EC 3.2.1.23), encoded by MetaCyc_GH3P_135_MONOMER or MetaCyc_GH3P_396_MONOMER or MetaCyc_GH3P_413_MONOMER or MetaCyc_GH3P_776_MONOMER or MetaCyc_GH3P_1700_MONOMER or MetaCyc_GH3P_2659_MONOMER.
- H2O + a beta-D-galactoside <-> beta-D-galactose + a non galactosylated galactose acceptor in the intracellular. MNXR61701_i (EC 3.2.1.23), encoded by MetaCyc_GH3P_135_MONOMER or MetaCyc_GH3P_396_MONOMER or MetaCyc_GH3P_413_MONOMER or MetaCyc_GH3P_776_MONOMER or MetaCyc_GH3P_1700_MONOMER or MetaCyc_GH3P_2659_MONOMER.
- H2O + raffinose <-> sucrose + alpha-D-galactose in the intracellular. MNXR6513_i (EC 3.2.1.-, 3.2.1.22), encoded by MetaCyc_GH3P_745_MONOMER.
- H(+) + alpha-D-galactose 1-phosphate(2-) + ADP <-> ATP + alpha-D-galactose in the intracellular. MNXR20373_i (EC 2.7.1.6), encoded by MetaCyc_GH3P_2398_MONOMER or MetaCyc_GH3P_2818_MONOMER.
- stachyose + H2O <-> alpha-D-galactose + raffinose in the intracellular. MNXR21524_i (EC 3.2.1.22), encoded by MetaCyc_GH3P_745_MONOMER.
- (6S)-5,6,7,8-tetrahydrofolate + N-formylmethionyl-tRNA(fMet) <-> 10-formyltetrahydrofolate(2-) + L-methionyl-tRNA(fMet) in the intracellular. MNXR62026_i (EC 2.1.2.9), encoded by MetaCyc_GH3P_1608_MONOMER.
- pyruvate + N-acetyl-alpha-D-mannosamine <-> N-acetylneuraminate in the intracellular. MNXR61854_i (EC 4.1.3.3), encoded by MetaCyc_GH3P_830_MONOMER or MetaCyc_GH3P_3158_MONOMER.
- isocitrate(3-) <-> citrate in the intracellular. citrate hydroxymutase (EC 4.2.1.3), encoded by Bfae_05770 or Bfae_14540.
- (2S)-2-isopropylmalate(2-) <-> (2R,3S)-3-isopropylmalate(2-) in the intracellular. 3-isopropylmalate dehydratase (EC 4.2.1.33), encoded by Bfae_18560 or Bfae_18550 or MetaCyc_GH3P_1850_MONOMER or MetaCyc_GH3P_1851_MONOMER.
- H2O + 1-carboxylatovinyl carboxylatophosphonate(3-) <-> 2-phosphono-formylglycerate in the intracellular. MNXR21052_i, encoded by MetaCyc_GH3P_1341_MONOMER.
- H2O + 1,6-anhydro-N-acetyl-beta-muramate + ATP <-> H(+) + N-acetyl-beta-muramate 6-phosphate + ADP in the intracellular. ATP:1,6-anhydro-N-acetylmuramate 6-phosphotransferase (EC 2.7.1.170), encoded by MetaCyc_GH3P_2535_MONOMER.
- (6R)-5,10-methenyltetrahydrofolate + ADP + phosphate <-> (6S)-5-formyltetrahydrofolate(2-) + ATP in the intracellular. MNXR2316_i (EC 6.3.3.2), encoded by MetaCyc_GH3P_1306_MONOMER.
- H2O + a protein-L-tyrosine phosphate <-> a [protein]-L-tyrosine + phosphate in the intracellular. MNXR20666_i (EC 3.1.3.48), encoded by MetaCyc_GH3P_283_MONOMER or MetaCyc_GH3P_732_MONOMER or MetaCyc_GH3P_1245_MONOMER or MetaCyc_GH3P_3110_MONOMER.
- a (1->5)-α-L-arabinan oligosaccharide <-> an L-arabinan + H2O in the intracellular. MNXR19809_i (EC 3.2.1.99), encoded by MetaCyc_GH3P_2933_MONOMER.
- an oligosaccharide + a fucose + a fucose sulfate <-> a fucoidan + H2O in the intracellular. MNXR61709_i (EC 3.2.1.44), encoded by MetaCyc_GH3P_79_MONOMER or MetaCyc_GH3P_509_MONOMER or MetaCyc_GH3P_1294_MONOMER or MetaCyc_GH3P_1297_MONOMER.
- D-galacturonate <-> D-tagaturonate in the intracellular. MNXR2850_i (EC 5.3.1.12), encoded by MetaCyc_GH3P_3099_MONOMER.
- alpha-L-fucopyranose + fragments of immunoglobuline G glycopeptide <-> an immunoglobulin G glycopeptide + H2O in the intracellular. MNXR61684_i (EC 3.2.1.127), encoded by MetaCyc_GH3P_79_MONOMER or MetaCyc_GH3P_509_MONOMER or MetaCyc_GH3P_1294_MONOMER or MetaCyc_GH3P_1297_MONOMER.
- trehalose-cis-keto-mono-mycolate + phosphate <-> 6-O-cis-keto-mycolyl-trehalose-6-phosphate + H2O in the intracellular. MNXR24435_i (EC 3.1.3.12), encoded by MetaCyc_GH3P_1931_MONOMER.
- H(+) + D-hexose 6-phosphate + ADP <-> D-hexose + ATP in the intracellular. ATP:D-hexose 6-phosphotransferase (EC 2.7.1.1), encoded by MetaCyc_GH3P_1420_MONOMER.
- 2 H2O + acetaldehyde <-> hydrogen peroxide + ethanol in the intracellular. MNXR1047_i (EC 1.11.1.6), encoded by MetaCyc_GH3P_3175_MONOMER or MetaCyc_GH3P_2491_MONOMER.
- alpha,alpha'-trehalose 6-mycolate + phosphate <-> 6-O-mycolyl-trehalose-6-phosphate + H2O in the intracellular. MNXR24432_i (EC 3.1.3.12), encoded by MetaCyc_GH3P_1931_MONOMER.
- glycolaldehyde + 2-amino-6-(hydroxymethyl)-7,8-dihydropteridin-4-ol <-> 7,8-dihydromonapterin in the intracellular. MNXR62226_i (EC 4.1.2.25), encoded by MetaCyc_GH3P_1279_MONOMER.
- trehalose-trans-keto-mono-mycolate + phosphate <-> 6-O-trans-keto-mycolyl-trehalose-6-phosphate + H2O in the intracellular. MNXR24436_i (EC 3.1.3.12), encoded by MetaCyc_GH3P_1931_MONOMER.
- 3-trans,5-cis-tetradecadienoyl-CoA <-> 2-trans,5-cis-tetradecadienoyl-CoA in the intracellular. MNXR63919_i, no gene assigned.
- H2O + 2-trans,5-cis-tetradecadienoyl-CoA <-> 3-hydroxy-5-cis-tetradecenoyl-CoA in the intracellular. MNXR24269_i, no gene assigned.
- a tRNA pseudouridine38-40 <-> a tRNA uridine38-40 in the intracellular. MNXR48354_i (EC 5.4.99.12), encoded by MetaCyc_GH3P_1031_MONOMER or MetaCyc_GH3P_2272_MONOMER or MetaCyc_GH3P_2321_MONOMER.
- H(+) + N-acetyl-D-glucosamine 6-phosphate + ADP <-> N-acetyl-beta-D-glucosamine + ATP in the intracellular. MNXR20567_i (EC 2.7.1.59), encoded by MetaCyc_GH3P_504_MONOMER or MetaCyc_GH3P_2527_MONOMER.
- N-acetyl-beta-D-glucosamine + 1,6-anhydro-N-acetyl-beta-muramate <-> N-acetyl-β-D-glucosamine(anhydrous)-N-acetylmuramate + H2O in the intracellular. MNXR63890_i (EC 3.2.1.52), encoded by MetaCyc_GH3P_566_MONOMER or MetaCyc_GH3P_2177_MONOMER or MetaCyc_GH3P_2627_MONOMER.
- 4 H(+) + phthalate(2-) + 2,2'-disulfonyl azobenzene + 3-[(4-amino-6-chloro-1,3,5-triazin-2-yl)amino]benzenesulfonate <-> Reactive Blue 5 + hydrogen peroxide in the intracellular. MNXR21736_i (EC 1.11.1.19), encoded by MetaCyc_GH3P_3095_MONOMER.
- a cis-Δ3-decenoyl-[acp] <-> a trans-Δ2-decenoyl-[acp] in the intracellular. MNXR20037_i (EC 5.3.3.14), no gene assigned.
- ATP + protein polypeptide chain <-> a phosphoprotein + ADP in the intracellular. ATP:protein phosphotransferase (EC 2.7.1.13, 2.7.11.1, 2.7.11.10, 2.7.11.11, 2.7.11.12, 2.7.11.13, 2.7.11.17, 2.7.11.21, 2.7.11.22, 2.7.11.24, 2.7.11.25, 2.7.11.30, 2.7.11.8, 2.7.11.9, 2.7.12.1, 2.7.12.2), encoded by MetaCyc_GH3P_317_MONOMER or MetaCyc_GH3P_546_MONOMER or MetaCyc_GH3P_751_MONOMER or MetaCyc_GH3P_1158_MONOMER or MetaCyc_GH3P_1425_MONOMER or MetaCyc_GH3P_2149_MONOMER or MetaCyc_GH3P_2693_MONOMER.
- trehalose-cis-methoxy-mono-mycolate + phosphate <-> 6-O-cis-methoxy-mycolyl-trehalose-6-phosphate + H2O in the intracellular. MNXR24433_i (EC 3.1.3.12), encoded by MetaCyc_GH3P_1931_MONOMER.
- H(+) + D-xylulose 5-phosphate(2-) + ADP <-> ATP + D-xylulose in the intracellular. MNXR5372_i (EC 2.7.1.17), encoded by MetaCyc_GH3P_169_MONOMER.
- aldehydo-D-xylose <-> D-xylulose in the intracellular. MNXR32942_i (EC 5.3.1.5), encoded by MetaCyc_GH3P_168_MONOMER.
- H(+) + a [protein]-N6-(3-O-phospho-D-fructosyl)-L-lysine + ADP <-> a [protein]-N6-D-fructosyl-L-lysine + ATP in the intracellular. MNXR21853_i (EC 2.7.1.171), encoded by MetaCyc_GH3P_3070_MONOMER.
- trehalose-trans-methoxy-mono-mycolate + phosphate <-> 6-O-trans-methoxy-mycolyl-trehalose-6-phosphate + H2O in the intracellular. MNXR24434_i (EC 3.1.3.12), encoded by MetaCyc_GH3P_1931_MONOMER.
- H(+) + ADP + L-ribulose 5-phosphate(2-) <-> ATP + L-ribulose in the intracellular. MNXR5448_i (EC 2.7.1.16), no gene assigned.
- L-ribulose <-> L-arabinopyranose in the intracellular. MNXR5440_i (EC 5.3.1.4), encoded by MetaCyc_GH3P_2949_MONOMER.
- H(+) + H2O + guanidine + (S)-1-pyrroline-5-carboxylate <-> H(+) + N(omega)-hydroxyarginine in the intracellular. MNXR9565_i (EC 1.14.11.34), no gene assigned.
- a protein with correct disulfide bonds <-> a protein with incorrect disulfide bonds in the intracellular. MNXR20038_i (EC 5.3.4.1), encoded by MetaCyc_GH3P_2465_MONOMER.
- H2O + a (1->5)-α-L-arabinan oligosaccharide <-> beta-L-arabinofuranose in the intracellular. MNXR61714_i (EC 3.2.1.55), encoded by MetaCyc_GH3P_1167_MONOMER or MetaCyc_GH3P_2923_MONOMER or MetaCyc_GH3P_2924_MONOMER or MetaCyc_GH3P_2862_MONOMER.
- cellodextrin <-> cellulose + H2O in the intracellular. MNXR49662_i (EC 3.2.1.4), encoded by MetaCyc_GH3P_1314_MONOMER.
- 10-formyltetrahydrofolate-4a-carbinolamine: C20H21N7O8 <-> q-10-formyldihydrofolate: C20H19N7O7 + H2O in the intracellular. RXN-13908, encoded by MetaCyc_GH3P_2260_MONOMER.
- H(+) + pyrimidine nucleoside + phosphate <-> alpha-D-ribose 1-phosphate(2-) + pyrimidine nucleobase in the intracellular. MNXR62083_i (EC 2.4.2.2), encoded by MetaCyc_GH3P_2118_MONOMER.
- dipeptide <-> a small peptide in the intracellular. MNXR49443_i, encoded by MetaCyc_GH3P_2445_MONOMER or MetaCyc_GH3P_2885_MONOMER or MetaCyc_GH3P_3035_MONOMER.
- H(+) + sulfate + choline <-> choline sulfate + H2O in the intracellular. Choline sulfate sulfohydrolase (EC 3.1.6.6), encoded by MetaCyc_GH3P_2255_MONOMER.
- H(+) + serine zwitterion + phosphate <-> H(+) + O-phosphonatooxyserine(2-) + H2O in the intracellular. MNXR56429_i (EC 3.1.3.3), encoded by MetaCyc_GH3P_1584_MONOMER.
- H2O + 5-chloro-4-hydroxy-2-oxopentanoate <-> 5-chloro-5-deoxy-D-ribonate in the intracellular. MNXR21669_i (EC 4.2.1.-), encoded by MetaCyc_GH3P_1195_MONOMER.
- H(+) + 5-chloro-5-deoxy-D-ribonate <-> 5-chloro-5-deoxy-D-ribono-γ-lactone + H2O in the intracellular. MNXR21666_i, no gene assigned.
- peptidylproline (ω = 180) <-> peptidylproline (ω = 0) in the intracellular. MNXR49336_i (EC 5.2.1.8), encoded by MetaCyc_GH3P_1611_MONOMER or MetaCyc_GH3P_1610_MONOMER.
- an epoxyqueuosine34 in tRNA <-> queuosine at position 34 of a tRNA in the intracellular. MNXR49556_i, no gene assigned.
- H(+) + a kanamycin-3-phosphate + ADP <-> kanamycins + ATP in the intracellular. MNXR20475_i (EC 2.7.1.95), encoded by MetaCyc_GH3P_1135_MONOMER or MetaCyc_GH3P_2020_MONOMER or MetaCyc_GH3P_2236_MONOMER.
- H2O + a plant arabinogalactan type I <-> a galactotetraose in the intracellular. MNXR61729_i (EC 3.2.1.89), encoded by MetaCyc_GH3P_395_MONOMER or MetaCyc_GH3P_407_MONOMER or MetaCyc_GH3P_408_MONOMER.
- CDP-D-glucose(2-) <-> CDP-N-methyl-L-glucosamine in the intracellular. MNXR23827_i, no gene assigned.
- H(+) + CDP + dihydrostreptomycin 6-phosphate(1+) <-> CDP-N-methyl-L-glucosamine + O-(1->4)-alpha-L-dihydrostreptosylstreptidine 6-phosphate zwitterion in the intracellular. MNXR63753_i, no gene assigned.
- 2 H(+) + streptomycin 6-phosphate(1+) <-> dihydrostreptomycin 6-phosphate(1+) in the intracellular. MNXR23829_i, no gene assigned.
- a 3' half-tRNA molecule with a hydroxyl on its 5' end <-> a ligated tRNA in the intracellular. MNXR24190_i (EC 6.5.1.-), encoded by MetaCyc_GH3P_1711_MONOMER.
- (S)-4,5-dihydroxypentane-2,3-dione <-> (2S,4S)-2-methyl-2,4-dihydroxydihydrofuran-3-one in the intracellular. MNXR20792_i, no gene assigned.
- H2O + (2S,4S)-2-methyl-2,4-dihydroxydihydrofuran-3-one <-> (2S,4S)-2-methyl-2,3,3,4-tetrahydroxytetrahydrofuran in the intracellular. MNXR20794_i, no gene assigned.
- a cis-2-enoyl-CoA + H2O <-> a (3R)-3-hydroxyacyl-CoA in the intracellular. MNXR22956_i (EC 4.2.1.17), encoded by MetaCyc_GH3P_462_MONOMER.
- 2-Hydroxy-2,4-pentadienoate <-> (3Z)-2-oxopent-3-enoate in the intracellular. MNXR63002_i, no gene assigned.
- H2O + 3-trans,5-cis-tetradecadienoyl-CoA <-> H(+) + CoA + 3-trans,5-cis-tetradecadienoate in the intracellular. MNXR63918_i (EC 3.1.2.-), encoded by MetaCyc_GH3P_1149_MONOMER.
- H(+) + 3-isopropenyl-6-oxoheptanoate <-> 7-hydroxy-4-isopropenyl-7-methyloxepan-2-one in the intracellular. MNXR24096_i (EC 1.14.13.105), no gene assigned.
- alpha-lactose <-> beta-(1->6)-galactobiose in the intracellular. MNXR63914_i (EC 3.2.1.-), encoded by MetaCyc_GH3P_135_MONOMER or MetaCyc_GH3P_396_MONOMER or MetaCyc_GH3P_413_MONOMER or MetaCyc_GH3P_776_MONOMER or MetaCyc_GH3P_1700_MONOMER or MetaCyc_GH3P_2659_MONOMER.
- 2-acylglycerol <-> a monoacylglycerol in the intracellular. MNXR63184_i, no gene assigned.
- ADP + single-stranded DNA + phosphate <-> a supercoiled duplex DNA + ATP in the intracellular. MNXR63871_i, encoded by MetaCyc_GH3P_526_MONOMER or MetaCyc_GH3P_901_MONOMER or MetaCyc_GH3P_1792_MONOMER or MetaCyc_GH3P_1887_MONOMER.
- an insertion sequence element IS30 <-> an insertion sequence IS30 with integrated transposon in the intracellular. MNXR24206_i (EC 2.7.7.-), encoded by MetaCyc_GH3P_529_MONOMER or MetaCyc_GH3P_533_MONOMER or MetaCyc_GH3P_687_MONOMER or MetaCyc_GH3P_1183_MONOMER or MetaCyc_GH3P_2207_MONOMER or MetaCyc_GH3P_2208_MONOMER or MetaCyc_GH3P_2239_MONOMER or MetaCyc_GH3P_2591_MONOMER or MetaCyc_GH3P_2639_MONOMER.
- H2O + 2-dehydro-3-deoxy-L-fuconate <-> L-Fuconate in the intracellular. MNXR20485_i (EC 4.2.1.68), encoded by MetaCyc_GH3P_63_MONOMER.
- H2O + Asn-tRNA(Asn) <-> 2 H(+) + L-asparagine zwitterion + tRNA(Asn) in the intracellular. MNXR62606_i (EC 3.1.1.29), encoded by MetaCyc_GH3P_1338_MONOMER.
- CMP + H2O <-> cytidine + phosphate in the intracellular. RXN-14026, encoded by MetaCyc_GH3P_2736_MONOMER.
- H2O + N-substituted aminoacyl-tRNA <-> an N-substituted amino acid + polynucleotide in the intracellular. MNXR61873_i (EC 3.1.1.29), encoded by MetaCyc_GH3P_1338_MONOMER.
- beta-lactam + H2O <-> a substituted β-amino acid in the intracellular. beta-Lactamhydrolase (EC 3.5.2.6), encoded by MetaCyc_GH3P_2001_MONOMER.
- H2O + an N-acetyl-D-galactosalaminyl-[glycoprotein] <-> Polysaccharide + N-acetyl-beta-D-galactosamine in the intracellular. MNXR62415_i (EC 3.2.1.52), encoded by MetaCyc_GH3P_566_MONOMER or MetaCyc_GH3P_2177_MONOMER or MetaCyc_GH3P_2627_MONOMER.
- ATP + double-stranded DNA <-> a negatively supercoiled DNA + ADP + phosphate in the intracellular. MNXR61838_i (EC 5.99.1.3), encoded by MetaCyc_GH3P_9_MONOMER or MetaCyc_GH3P_10_MONOMER.
- a negatively supercoiled DNA <-> a relaxed DNA in the intracellular. MNXR20040_i (EC 5.99.1.2), encoded by MetaCyc_GH3P_1434_MONOMER or MetaCyc_GH3P_1439_MONOMER or MetaCyc_GH3P_2607_MONOMER.
- H2O + chitin <-> chitodextrin in the intracellular. MNXR61689_i (EC 3.2.1.14), encoded by MetaCyc_GH3P_2175_MONOMER or MetaCyc_GH3P_2176_MONOMER.
- H2O + chitodextrin <-> beta-D-GlcpNAc-(1->4)-beta-D-GlcpNAc-(1->4)-beta-D-GlcpNAc in the intracellular. MNXR62644_i (EC 3.2.1.14), encoded by MetaCyc_GH3P_2175_MONOMER or MetaCyc_GH3P_2176_MONOMER.
- single-stranded DNA <-> a short RNA Segment in the intracellular. MNXR63873_i (EC 2.7.7.-), encoded by MetaCyc_GH3P_1692_MONOMER.
- a 3'-terminal unsaturated sugar + a 5'-phosphopolynucleotide <-> a DNA containing abasic site in the intracellular. MNXR20028_i (EC 4.2.99.18), encoded by MetaCyc_GH3P_1504_MONOMER or MetaCyc_GH3P_2617_MONOMER.
- a DNA containing pyrimidine dimer + H2O <-> a DNA containing abasic site in the intracellular. MNXR61737_i (EC 3.2.2.17), encoded by MetaCyc_GH3P_1504_MONOMER.
- H2O + a (1→4)-β-D-xylan <-> xylotetraose in the intracellular. MNXR61727_i (EC 3.2.1.8), encoded by MetaCyc_GH3P_160_MONOMER or MetaCyc_GH3P_342_MONOMER.
- H2O + xylotetraose <-> beta-D-xylose in the intracellular. MNXR61705_i (EC 3.2.1.37), encoded by MetaCyc_GH3P_2918_MONOMER or MetaCyc_GH3P_2933_MONOMER.
- S-methyl-5-thio-D-ribulose 1-phosphate(2-) <-> 1-methylthio-xylulose 5-phosphate: C6H11O7PS in the intracellular. RXN-14006, no gene assigned.
- H2O + 2-O-(6-phospho-alpha-D-mannosyl)-D-glycerate <-> D-glycerate + D-mannopyranose 6-phosphate(2-) in the intracellular. 2-O-(6-phospho-alpha-D-mannosyl)-D-glycerate 6-phosphomannohydrolase (EC 3.2.1.170), encoded by MetaCyc_GH3P_1091_MONOMER.
- a tRNA pseudouridine32 <-> a tRNA uridine32 in the intracellular. MNXR9193_i (EC 5.4.99.28), encoded by MetaCyc_GH3P_1087_MONOMER.
- a 23S rRNA pseudouridine2457 <-> a 23S rRNA uridine2457 in the intracellular. MNXR9197_i (EC 5.4.99.20), encoded by MetaCyc_GH3P_1087_MONOMER.
- (S)-4,5-dihydroxypentane-2,3-dione <-> (2R,4S)-2-methyl-2,4-dihydroxydihydrofuran-3-one in the intracellular. MNXR62124_i, no gene assigned.
- H2O + (2R,4S)-2-methyl-2,4-dihydroxydihydrofuran-3-one <-> (2R,4S)-2-methyltetrahydrofuran-2,3,3,4-tetrol in the intracellular. MNXR62125_i, no gene assigned.
- cleaved repressor LexA <-> repressor LexA in the intracellular. MNXR19906_i (EC 3.4.21.88), encoded by MetaCyc_GH3P_1059_MONOMER.
- a pseudouridine2605 in 23S rRNA <-> a 23S rRNA uridine2605 in the intracellular. MNXR9199_i (EC 5.4.99.22), encoded by MetaCyc_GH3P_1087_MONOMER.
- an AP(apurinic or apyrimidinic) site created by glycosylic bond cleavage <-> a damaged DNA (purine or pyrimidine) in the intracellular. MNXR24139_i (EC 3.2.2.23), encoded by MetaCyc_GH3P_1164_MONOMER or MetaCyc_GH3P_1954_MONOMER.
- a DNA containing a apyrimidinic site <-> a damaged DNA pyrimidine in the intracellular. MNXR24138_i (EC 4.2.99.18), encoded by MetaCyc_GH3P_1504_MONOMER.
- a 23S rRNA pseudouridine955/2504/2580 <-> a 23S rRNA uridine955/2504/2580 in the intracellular. MNXR21745_i (EC 5.4.99.24), encoded by MetaCyc_GH3P_1087_MONOMER.
- a 23S rRNA pseudouridine2604 <-> a uridine2604 in 23S rRNA in the intracellular. MNXR9198_i (EC 5.4.99.21), encoded by MetaCyc_GH3P_1087_MONOMER.
- a 23S rRNA pseudouridine1911/1915/1917 <-> a 23S rRNA uridine1911/1915/1917 in the intracellular. MNXR21744_i (EC 5.4.99.23), encoded by MetaCyc_GH3P_1087_MONOMER.
- H(+) + Cob(II)alamin + N-acetyl-phophinothricin tripeptide <-> N-acetyl-demethylphophinothricin tripeptide + methylcobalamin in the intracellular. MNXR62222_i, no gene assigned.
- glycine + L-tyrosine zwitterion + L-aspartate(1-) + L-lysinium(1+) + L-threonine zwitterion + L-isoleucine zwitterion + L-leucine zwitterion + L-valine zwitterion + L-argininium(1+) + L-asparagine zwitterion + glutamate(1-) + L-glutamine zwitterion + L-proline + L-histidine zwitterion + L-alanine zwitterion + L-serine + L-cysteine zwitterion + L-methionine zwitterion + L-phenylalanine + L-tryptophan zwitterion + AMP + GMP(3-) + CMP + UMP(2-) + dAMP + dGMP(2-) + dCMP(2-) + dTMP + glycogen + ATP -> ADP + phosphate + biomass in the biomass. BIOMASS_REACTION, no gene assigned.
- H2O + a homogalacturonan <-> a homogalacturonan in the intracellular. MNXR22498_i (EC 3.2.1.15), encoded by MetaCyc_GH3P_2914_MONOMER.
- H2O + beta-D-fructofuranoside <-> beta-D-fructofuranose + beta-D-fructofuranoside in the intracellular. MNXR63848_i (EC 3.2.1.26), encoded by MetaCyc_GH3P_1785_MONOMER.
- polypeptide <-> 2 polypeptide in the intracellular. MNXR19827_i (EC 3.4.11.-, 3.4.11.2, 3.4.21.-), encoded by MetaCyc_GH3P_1153_MONOMER.